One carbon pool by folate in Coprococcus comes ATCC 27758
Subsystem of . (ModelSEED/MicrobiomeNotebooks), a genome-scale metabolic model of Coprococcus comes ATCC 27758. It holds 11 reactions and 8 genes.
The model file names no subsystems; reactions are grouped by the subsystem or pathway that their identifiers have in BiGG, VMH, KEGG or MetaCyc, so a group may be only a fragment of its pathway.

- NADP + 5-Methyltetrahydrofolate ⇌ NADPH + H+ + 5-10-Methylenetetrahydrofolate in the cytosol. 5-methyltetrahydrofolate:NADP+ oxidoreductase (EC 1.5.1.20), encoded by GDGJDA_06225.
- NADP + 5-10-Methylenetetrahydrofolate ⇌ NADPH + 5-10-Methenyltetrahydrofolate in the cytosol. 5,10-methylenetetrahydrofolate:NADP+ oxidoreductase (EC 1.5.1.5), encoded by GDGJDA_10420.
- H2O + 5-10-Methenyltetrahydrofolate ⇌ H+ + 10-Formyltetrahydrofolate in the cytosol. 5,10-Methenyltetrahydrofolate 5-hydrolase(decyclizing) (EC 3.5.4.9), encoded by GDGJDA_10420.
- NH3 + 5-10-Methenyltetrahydrofolate → 2 H+ + 5-Formiminotetrahydrofolate in the cytosol. 5-Formiminotetrahydrofolate ammonia-lyase (cyclizing) (EC 4.3.1.4), encoded by GDGJDA_10425.
- 2 H+ + Tetrahydrofolate + N-Formyl-GAR ⇌ H2O + 5-10-Methenyltetrahydrofolate + GAR in the cytosol. rxn03005 (EC 2.1.2.2), encoded by GDGJDA_03540.
- H2O + 5-10-Methenyltetrahydrofolate ⇌ H+ + 5-Formyltetrahydrofolate in the cytosol. S-Aminomethyldihydrolipoylprotein:(6S)-tetrahydrofolate aminomethyltransferase (ammonia-forming) (EC 2.1.2.10), encoded by GDGJDA_04180.
- ATP + 5-Formyltetrahydrofolate → ADP + Phosphate + 5-10-Methenyltetrahydrofolate in the cytosol. 5-Formyltetrahydrofolate cyclo-ligase (ADP-forming) (EC 6.3.3.2), encoded by GDGJDA_07190.
- NAD + 5-Methyltetrahydrofolate ⇌ NADH + H+ + 5-10-Methylenetetrahydrofolate in the cytosol. 5-methyltetrahydrofolate:NAD+ oxidoreductase (EC 1.5.1.20), encoded by GDGJDA_06225.
- ATP + Formate + Tetrahydrofolate → ADP + Phosphate + 10-Formyltetrahydrofolate in the cytosol. Formate:tetrahydrofolate ligase (ADP-forming) (EC 6.3.4.3), encoded by GDGJDA_07085.
- NADP + Tetrahydrofolate ⇌ NADPH + H+ + Dihydrofolate in the cytosol. 5,6,7,8-Tetrahydrofolate:NADP+ oxidoreductase (EC 1.5.1.3), encoded by GDGJDA_05395.
- NADP + Dihydrofolate ⇌ NADPH + H+ + Folate in the cytosol. Dihydrofolate:NADP+ oxidoreductase (EC 1.5.1.3), encoded by GDGJDA_05395.